AGORA2 Escherichia coli O91 H21 str B2F1: Phenylalanine metabolism
Organism: Escherichia coli O91 H21 str B2F1
26 reactions and 29 genes.

reaction | equation | compartment | EC | gene rule | PMID
3-hydroxycinnamate hydroxylase | 3-hydroxycinnamic acid + proton + Nicotinamide adenine dinucleotide - reduced + O2 -> 2,3-dihydroxicinnamic acid + Water + Nicotinamide adenine dinucleotide | cytosol | 1.14.13.- | KEO_RS0102335 | -
3-(3-hydroxy-phenyl)propionate hydroxylase | 3-(3-hydroxy-phenyl)propionate + proton + Nicotinamide adenine dinucleotide - reduced + O2 -> 3-(2,3-Dihydroxyphenyl)propanoate + Water + Nicotinamide adenine dinucleotide | cytosol | 1.14.13.- | KEO_RS0102335 | -
Cinnamate dioxygenase | trans-Cinnamate + proton + Nicotinamide adenine dinucleotide - reduced + O2 -> cis-3-(3-carboxyethenyl)-3,5-cyclohexadiene-1,2-diol + Nicotinamide adenine dinucleotide | cytosol | 1.14.12.19, 1.14.12.- | KEO_RS0123580 or KEO_RS0123585 | -
2,3-dihydroxycinnamate dehydrogenase | cis-3-(3-carboxyethenyl)-3,5-cyclohexadiene-1,2-diol + Nicotinamide adenine dinucleotide -> 2,3-dihydroxicinnamic acid + proton + Nicotinamide adenine dinucleotide - reduced | cytosol | 1.3.1.87 | KEO_RS0123595 | -
3-deoxy-D-arabino-heptulosonate 7-phosphate synthetase | D-Erythrose 4-phosphate + Water + Phosphoenolpyruvate -> 2-Dehydro-3-deoxy-D-arabino-heptonate 7-phosphate + hydrogenphosphate | cytosol | 4.1.2.15 | unknown gene and (KEO_RS0108910 or KEO_RS0115660 or KEO_RS0118015) and unknown gene | -
3-dehydroquinate synthase | 2-Dehydro-3-deoxy-D-arabino-heptonate 7-phosphate -> 3-Dehydroquinate + hydrogenphosphate | cytosol | 4.2.3.4 | KEO_RS0106095 | -
3-dehydroquinate dehydratase, irreversible | 3-Dehydroquinate -> 3-Dehydroshikimate + Water | cytosol | 4.2.1.10 | KEO_RS0117960 | -
shikimate dehydrogenase | 3-Dehydroshikimate + proton + Nicotinamide adenine dinucleotide phosphate - reduced <-> Nicotinamide adenine dinucleotide phosphate + Shikimate | cytosol | 1.1.1.25 | KEO_RS0106970 or KEO_RS0117955 | -
shikimate kinase | ATP + Shikimate -> ADP + proton + Shikimate 5-phosphate | cytosol | 2.7.1.71 | 1078030.1.1222_1.peg | -
3-phosphoshikimate 1-carboxyvinyltransferase | Phosphoenolpyruvate + Shikimate 5-phosphate <-> 5-O-(1-Carboxyvinyl)-3-phosphoshikimate + hydrogenphosphate | cytosol | 2.5.1.19 | 1078030.1.2587_6.peg | -
chorismate synthase | 5-O-(1-Carboxyvinyl)-3-phosphoshikimate -> chorismate + hydrogenphosphate | cytosol | 4.2.3.5 | 1078030.1.4344.peg | -
chorismate mutase | chorismate -> Prephenate | cytosol | 5.4.99.5 | 1078030.1.1782_10_23.peg or 1078030.1.1783_10_13.peg or 1078030.1.570_10.peg | -
L-arogenate:2-oxoglutarate aminotransferase | L-Arogenate + Oxaloacetate <-> L-aspartate + Prephenate | cytosol | 2.6.1.57 | 1078030.1.2607_21.peg or 1078030.1.3821_21.peg or 1078030.1.4037_20.peg or 1078030.1.916_21.peg or 1078030.1.984_16.peg | -
prephenate dehydratase | proton + Prephenate -> Carbon dioxide + Water + keto-phenylpyruvate | cytosol | 4.2.1.51 | 1078030.1.1783_10_13.peg | -
Phenylalanine Transaminase | 2-Oxoglutarate + L-phenylalanine <-> L-glutamate + keto-phenylpyruvate | cytosol | 2.6.1.1, 2.6.1.42, 2.6.1.5, 2.6.1.57, 2.6.1.58, 2.6.1.9 | 1078030.1.2607_21.peg or 1078030.1.3821_21.peg or 1078030.1.4037_20.peg or 1078030.1.916_21.peg or 1078030.1.984_16.peg | -
2-hydroxy-6-ketonona-2,4-dienedioic acid hydrolase | Water + 2-Hydroxy-6-oxonona-2,4-diene-1,9-dioate -> proton + 2-Oxopent-4-enoate + Succinate | cytosol | 3.7.1.- | KEO_RS0102345 | -
2-oxopent-4-enoate hydratase | Water + 2-Oxopent-4-enoate -> 4-Hydroxy-2-oxopentanoate | cytosol | 4.2.1.80 | KEO_RS0102350 | -
4-hydroxy-2-oxopentanoate aldolase | 4-Hydroxy-2-oxopentanoate -> Acetaldehyde + Pyruvate | cytosol | 4.1.3.39 | KEO_RS0102360 | -
2-hydroxy-6-ketononotrienedioate hydrolase | Water + 2-hydroxy-6-ketononatrienedioate -> Fumarate + proton + 2-Oxopent-4-enoate | cytosol | 3.7.1.14 | KEO_RS0102345 | -
Melilotate 3-monooxygenase | proton + Melilotate + Nicotinamide adenine dinucleotide - reduced + O2 -> 3-(2,3-Dihydroxyphenyl)propanoate + Water + Nicotinamide adenine dinucleotide | cytosol | 1.14.13.4 | KEO_RS0102335 | -
Phenylpropanoate Dioxygenase | proton + Nicotinamide adenine dinucleotide - reduced + O2 + Phenylpropanoate -> cis-3-(3-carboxyethyl)-3,5-cyclohexadiene-1,2-diol + Nicotinamide adenine dinucleotide | cytosol | 1.14.12.19 | KEO_RS0123580 or KEO_RS0123585 or (KEO_RS0123590 and KEO_RS0123600) | -
2,3-dihydroxyphenylpropionate dehydrogenase | cis-3-(3-carboxyethyl)-3,5-cyclohexadiene-1,2-diol + Nicotinamide adenine dinucleotide -> 3-(2,3-Dihydroxyphenyl)propanoate + proton + Nicotinamide adenine dinucleotide - reduced | cytosol | 1.3.1.87 | KEO_RS0123595 | -
Phenylacetaldehyde:NAD+ Oxidoreductase Phenylalanine Metabolism Styrene Degradation | Water + Nicotinamide adenine dinucleotide + phenylacetaldehyde -> 2 proton + Nicotinamide adenine dinucleotide - reduced + phenylacetate | cytosol | 1.2.1.5 | KEO_RS0100200 | -
Phenylacetate Coenzyme A Ligase | ATP + Coenzyme A + phenylacetate -> AMP + phenylacetyl-CoA(4-) + Diphosphate | cytosol | 6.2.1.30 | KEO_RS0100135 | -
predicted multicomponent oxygenase/reductase subunit for phenylacetic acid degradation | Water + O2 + phenylacetyl-CoA(4-) -> cis-dihydrodiol derivative of phenylacetyl-CoA | cytosol | 1.14.13.149 | - | -
Beta-ketoadipyl-CoA thiolase | Coenzyme A + cis-dihydrodiol derivative of phenylacetyl-CoA + Water -> Acetyl-CoA + 3-hydroxyadipyl-CoA | cytosol | 2.3.1.16 | - | -